One subsystem of iECDH1ME8569_1439 (pascalaldo/bigg_models_data), a genome-scale metabolic model of an organism or community that the file does not name: 16 reactions and 15 genes.

reaction | equation | compartment | EC | gene rule | PMID
Octadecenoate transport via proton symport | H+ [periplasm] + octadecenoate (n-C18:1) [periplasm] → H+ [cytosol] + octadecenoate (n-C18:1) [cytosol] | several | - | EcDH1_1311 | -
betaine (glycine betaine) transport in/out via proton symport | Glycine betaine [periplasm] + H+ [periplasm] ⇌ Glycine betaine [cytosol] + H+ [cytosol] | several | - | EcDH1_3881 | -
Hexadecanoate transport via proton symport | Hexadecanoate (n-C16:0) [periplasm] + H+ [periplasm] → H+ [cytosol] + Hexadecanoate (n-C16:0) [cytosol] | several | - | EcDH1_1313 | -
1-deoxy-d-xyluose transport | 1-deoxy-D-xylulose [extracellular space] ⇌ 1-deoxy-D-xylulose [periplasm] | several | - | EcDH1_3366 or EcDH1_2269 or EcDH1_1443 | -
Chitobiose transport via PTS | Phosphoenolpyruvate [cytosol] + Chitobiose [periplasm] → Pyruvate [cytosol] + chitobiose-6-phosphate [cytosol] | several | - | EcDH1_1906 and EcDH1_1904 and EcDH1_1905 and EcDH1_1246 and EcDH1_1245 | - Closed in the default model.
Nicotinamide riboside transport | N-Ribosylnicotinamide [periplasm] → N-Ribosylnicotinamide [cytosol] | several | - | EcDH1_2891 | -
Octadecanoate transport via proton symport | octadecanoate (n-C18:0) [periplasm] + H+ [periplasm] → H+ [cytosol] + octadecanoate (n-C18:0) [cytosol] | several | - | EcDH1_1311 | -
L-gulonate transport | L-gulonate [extracellular space] ⇌ L-gulonate [periplasm] | several | - | EcDH1_3366 or EcDH1_2269 or EcDH1_1443 | -
Tetradecanoate transport via proton symport | tetradecanoate (n-C14:0) [periplasm] + H+ [periplasm] → H+ [cytosol] + tetradecanoate (n-C14:0) [cytosol] | several | - | EcDH1_1310 | -
Dodecanoate transport via proton symport | Dodecanoate (n-C12:0) [periplasm] + H+ [periplasm] → H+ [cytosol] + Dodecanoate (n-C12:0) [cytosol] | several | - | EcDH1_1310 | -
myo-inositol transport | H+ [periplasm] + myo-Inositol [periplasm] → H+ [cytosol] + myo-Inositol [cytosol] | several | - | - | -
inositol transport in via proton symport | H+ [extracellular space] + myo-Inositol [extracellular space] ⇌ H+ [cytosol] + myo-Inositol [cytosol] | several | - | - | -
tricarballylate transport into periplasm | tricarballylate [extracellular space] → tricarballylate [periplasm] | several | - | - | -
L-leucine transport in via sodium symport | Sodium [periplasm] + L-Leucine [periplasm] ⇌ Sodium [cytosol] + L-Leucine [cytosol] | several | - | EcDH1_3208 | -
4-hydroxy-L-threonine transport | 4-Hydroxy-L-threonine [extracellular space] ⇌ 4-Hydroxy-L-threonine [periplasm] | several | - | EcDH1_3366 or EcDH1_2269 or EcDH1_1443 | -
Indole transport via proton symport; irreversible (periplasm) | H+ [cytosol] + Indole [cytosol] → Indole [periplasm] + H+ [periplasm] | several | - | EcDH1_3147 | -

Genes: EcDH1_1311, EcDH1_3881, EcDH1_1313, EcDH1_3366, EcDH1_2269, EcDH1_1443, EcDH1_1906, EcDH1_1904, EcDH1_1905, EcDH1_1246, EcDH1_1245, EcDH1_2891, EcDH1_1310, EcDH1_3208, EcDH1_3147

Subsystem: Transport